Galactose metabolism in an organism or community that the file does not name
Subsystem of SRR9205688.asm1 (Gibbons-Lab/2021_microbiome_course_data), a genome-scale metabolic model of an organism or community that the file does not name. It holds 4 reactions and 3 genes.
The model file names no subsystems; reactions are grouped by the subsystem or pathway that their identifiers have in BiGG, VMH, KEGG or MetaCyc, so a group may be only a fragment of its pathway.

1. CT6PT
   CTP + D-Tagatose 6-phosphate → CDP + H+ + D-Tagatose 1,6-biphosphate  (cytosol)
   Genes: k141_37_108

2. Aldose 1-epimerase (galactose), EC 5.1.3.3
   Beta D-Galactose → D-Galactose  (cytosol)
   Genes: k141_45_22

3. Raffinose galactohydrolase, EC 3.2.1.22
   H2O + Raffinose → D-Galactose + Sucrose  (cytosol)
   Genes: k141_46_44

4. UT6PT
   D-Tagatose 6-phosphate + UTP → H+ + D-Tagatose 1,6-biphosphate + UDP  (cytosol)
   Genes: k141_37_108

Genes: k141_37_108, k141_45_22, k141_46_44